serine biosynthesis in an organism or community that the file does not name
Subsystem of Oxford Tomato Core Model (nadinetoepfer/mmon-gcm), a genome-scale metabolic model of an organism or community that the file does not name. It holds 3 reactions.

1. PGLYCDEHYDROG-RXN:Phosphoglycerate dehydrogenase, EC 1.1.1.95
   NAD + 3-Phosphoglycerate <-> H+ + 3-P-HYDROXYPYRUVATE + NADH  (plastid)

2. PSERTRANSAM-RXN:Phosphoserine aminotransferase, EC 2.6.1.52
   3-P-HYDROXYPYRUVATE + L-Glutamate <-> 3-P-SERINE + 2-KETOGLUTARATE  (plastid)

3. RXN0-5114:NIL, EC 3.1.3.3
   3-P-SERINE + H2O -> L-Serine + Pi  (plastid)